1407462.3 (emmamglass/PATHGENN): Vitamin B6 metabolism
Organism: Helicobacter pylori BM012A
4 reactions and 4 genes.
The model file names no subsystems; reactions are grouped by the subsystem or pathway that their identifiers have in BiGG, VMH, KEGG or MetaCyc, so a group may be only a fragment of its pathway.
Identifiers like rhj:HZY79_12550 are KEGG genes, often of other species, which seem to stand in for this genome's matching genes.

- NAD + 4-(Phosphonooxy)-threonine <=> 2-Amino-3-oxo-4-phosphonooxybutyrate + NADH + H+ in the cytosol. NAD-dependent threonine 4-phosphate dehydrogenase (EC 1.1.1.262), encoded by rhj:HZY79_12550 or hpy:HP1583.
- H+ + 2-Amino-3-oxo-4-phosphonooxybutyrate => 3-Amino-2-oxopropyl phosphate + CO2 in the cytosol. rxn05116, encoded by rhj:HZY79_12550 or hpy:HP1583.
- 3-Amino-2-oxopropyl phosphate + 1-deoxy-D-xylulose5-phosphate => Pyridoxine phosphate + 2 H2O + Phosphate + H+ in the cytosol. pyridoxine 5'-phosphate synthase (EC 2.6.99.2), encoded by heb:U063_1621.
- H2O + 4-(Phosphonooxy)-threonine => 4-Hydroxy-L-threonine + Phosphate in the cytosol. O-Phospho-4-hydroxy-L-threonine phospho-lyase (adding water) (EC 4.2.3.1), encoded by heb:U063_0441.

Genes: rhj:HZY79_12550, hpy:HP1583, heb:U063_1621, heb:U063_0441